MetaCyc:5-aminoimidazole ribonucleotide biosynthesis I in an organism or community that the file does not name
Subsystem of Model Exported from COBRA Toolbox (emilpaulitz/PCM), a genome-scale metabolic model of an organism or community that the file does not name. It holds 9 reactions and 6 genes.

1. FGAM_L-glutamate amido-ligase (FGAMAL_h), EC 6.3.5.3
   H2O, water + Adenosine 5-triphosphate + Glutamine + 5-phosphoribosyl-formylglycinamide + 713.878 prot_G00023 => Adenosine 5-diphosphate + Orthophosphate + Glutamate + H+, proton + 5-phosphoribosyl-N-formyl glycineamidine  (chloroplast)
   Genes: ATYo_0_1G66680
   Rhea 17129, 17130; KEGG R04463; MetaNetX MNXR165854

2. 5-phosphoribosylamine:diphosphate phospho-alpha-D-ribosyltransferase (glutamate-amidating) (R01072_EXP_1), EC 2.4.2.14
   Diphosphate, Pyrophosphate + Glutamate + 5-phospho-beta-D-ribosylaminium + 0.00688849 prot_G00554 => H2O, water + Glutamine + 5-Phosphoribosyl 1-pyrophosphate  (chloroplast)
   Genes: ATYo_0_2G16540
   Rhea 14905, 14906; KEGG R01072; MetaNetX MNXR188137

3. 5-phosphoribosylamine:diphosphate phospho-alpha-D-ribosyltransferase (glutamate-amidating) (reversible) (R01072_REV_EXP_1), EC 2.4.2.14
   H2O, water + Glutamine + 5-Phosphoribosyl 1-pyrophosphate + 0.00688849 prot_G00554 => Diphosphate, Pyrophosphate + Glutamate + 5-phospho-beta-D-ribosylaminium  (chloroplast)
   Genes: ATYo_0_2G16540
   Rhea 14905, 14906; KEGG R01072; MetaNetX MNXR188137

4. 5-phosphoribosylamine:diphosphate phospho-alpha-D-ribosyltransferase (glutamate-amidating) (R01072_EXP_2), EC 2.4.2.14
   Diphosphate, Pyrophosphate + Glutamate + 5-phospho-beta-D-ribosylaminium + 0.00679554 prot_G01166 => H2O, water + Glutamine + 5-Phosphoribosyl 1-pyrophosphate  (chloroplast)
   Genes: ATYo_0_4G42260
   Rhea 14905, 14906; KEGG R01072; MetaNetX MNXR188137

5. 5-phosphoribosylamine:diphosphate phospho-alpha-D-ribosyltransferase (glutamate-amidating) (reversible) (R01072_REV_EXP_2), EC 2.4.2.14
   H2O, water + Glutamine + 5-Phosphoribosyl 1-pyrophosphate + 0.00679554 prot_G01166 => Diphosphate, Pyrophosphate + Glutamate + 5-phospho-beta-D-ribosylaminium  (chloroplast)
   Genes: ATYo_0_4G42260
   Rhea 14905, 14906; KEGG R01072; MetaNetX MNXR188137

6. 5-phosphoribosylamine:diphosphate phospho-alpha-D-ribosyltransferase (glutamate-amidating) (R01072_EXP_3), EC 2.4.2.14
   Diphosphate, Pyrophosphate + Glutamate + 5-phospho-beta-D-ribosylaminium + 0.00646835 prot_G01108 => H2O, water + Glutamine + 5-Phosphoribosyl 1-pyrophosphate  (chloroplast)
   Genes: ATYo_0_4G46230
   Rhea 14905, 14906; KEGG R01072; MetaNetX MNXR188137

7. 5-phosphoribosylamine:diphosphate phospho-alpha-D-ribosyltransferase (glutamate-amidating) (reversible) (R01072_REV_EXP_3), EC 2.4.2.14
   H2O, water + Glutamine + 5-Phosphoribosyl 1-pyrophosphate + 0.00646835 prot_G01108 => Diphosphate, Pyrophosphate + Glutamate + 5-phospho-beta-D-ribosylaminium  (chloroplast)
   Genes: ATYo_0_4G46230
   Rhea 14905, 14906; KEGG R01072; MetaNetX MNXR188137

8. PRAM_GAR lygase (PRAGL_h), EC 6.3.4.13
   Adenosine 5-triphosphate + Glycine + 5-phospho-beta-D-ribosylaminium + 1.86004 prot_G00297 => Adenosine 5-diphosphate + Orthophosphate + H+, proton + 5-phosphoribosylglycineamide  (chloroplast)
   Genes: ATYo_0_1G18830
   Rhea 17453, 17454; KEGG R04144; MetaNetX MNXR188698

9. 2-Formamido-5-phospo-ribosyl acetamide cyclo-ligase (FPAL_h), EC 6.3.3.1
   Adenosine 5-triphosphate + 5-phosphoribosyl-N-formyl glycineamidine + 2.39292 prot_G00696 => Adenosine 5-diphosphate + Orthophosphate + H+, proton + 5-Aminoimidazole ribonucleotide  (chloroplast)
   Genes: ATYo_0_3G50090
   Rhea 23032, 23033; KEGG R04208; MetaNetX MNXR108734